Valine, leucine and isoleucine degradation in Corynebacterium glutamicum ATCC 13032
Subsystem of iCG875 (xueliang20/MPECMM), a genome-scale metabolic model of Corynebacterium glutamicum ATCC 13032. It holds 3 reactions.
The model file names no subsystems; reactions are grouped by the subsystem or pathway that their identifiers have in BiGG, VMH, KEGG or MetaCyc, so a group may be only a fragment of its pathway.

reaction | equation | compartment | EC | gene rule | PMID
2-oxoisovalerate dehydrogenase (acylating; 4-methyl-2-oxopentaoate) | 4-Methyl-2-oxopentanoate + CoA + NAD+ => CO2 + ivcoa + NADH | cytosol | 1.2.1, 1.2.1.25 | - | -
2-oxoisovalerate dehydrogenase (acylating; 3-methyl-2-oxobutanoate) | 3-Methyl-2-oxobutanoate + CoA + NAD+ => CO2 + ibcoa + NADH | cytosol | 1.2.1.25 | - | -
2-oxoisovalerate dehydrogenase (acylating; 3-methyl-2-oxopentanoate) | (S)-3-Methyl-2-oxopentanoate + CoA + NAD+ => 2mbcoa + CO2 + NADH | cytosol | 1.2.1, 1.2.1.25 | - | -